One subsystem of AGORA2 Streptococcus pneumoniae SPN072838, a genome-scale metabolic model of Streptococcus pneumoniae SPN072838, version 2.01: 7 reactions and 2 genes.

1. Ferrochelatase, Cytosol
   Fe2+ + Protoporphyrin => 2 H+ + Protoheme  (cytosol)
   Genes: SPN072838_RS08790

2. glutamate-1-semialdehyde aminotransferase, EC 5.4.3.8
   L-Glutamate 1-semialdehyde <=> 5-Amino-4-oxopentanoate  (cytosol)

3. Porphobilinogen Synthase, EC 4.2.1.24
   2 5-Amino-4-oxopentanoate => 2 H2O + H+ + Porphobilinogen  (cytosol)

4. Hydroxymethylbilane Synthase, EC 2.5.1.61, 4.3.1.8
   H2O + 4 Porphobilinogen => Hydroxymethylbilane + 4 Ammonium  (cytosol)

5. Uroporphyrinogen-Iii Synthase, EC 4.2.1.75
   Hydroxymethylbilane => H2O + Uroporphyrinogen III  (cytosol)

6. Uroporphyrinogen Decarboxylase (Uroporphyrinogen Iii), EC 4.1.1.37
   4 H+ + Uroporphyrinogen III => 4 CO2 + Coproporphyrinogen III  (cytosol)

7. Coproporphyrinogen Oxidase (O2 Required), EC 1.3.3.3
   Coproporphyrinogen III + 2 H+ + O2 => 2 CO2 + 2 H2O + Protoporphyrinogen IX  (cytosol)
   Genes: SPN072838_RS06950

Subsystem: Heme synthesis